One subsystem of 1249615.4 (emmamglass/PATHGENN), a genome-scale metabolic model of Mycobacterium tuberculosis K: 3 reactions and 2 genes.
The model file names no subsystems; reactions are grouped by the subsystem or pathway that their identifiers have in BiGG, VMH, KEGG or MetaCyc, so a group may be only a fragment of its pathway.

1. aclacinomycin N:oxygen oxidoreductase, EC 1.1.3.-, 1.1.3.45
   (1R,2R,4S)-2-ethyl-2,7-dihydroxy-1-(methoxycarbonyl)-6,11-dioxo-4-{[2,3,6-trideoxy-4-O-{2,6-dideoxy-4-O-[(2S,5S,6S)-5-hydroxy-6-methyltetrahydro-2H-pyran-2-yl]-alpha-L-lyxo-hexopyranosyl}-3-(dimethylammonio)-alpha-L-lyxo-hexopyranosyl]oxy}-1,2,3,4,6,11-hexahydrotetracen-5-olate + O2 -> (1R,2R,4S)-2-ethyl-2,7-dihydroxy-1-(methoxycarbonyl)-6,11-dioxo-4-{[2,3,6-trideoxy-4-O-{2,6-dideoxy-4-O-[(2R,6S)-6-methyl-5-oxotetrahydro-2H-pyran-2-yl]-alpha-L-lyxo-hexopyranosyl}-3-(dimethylammonio)-alpha-L-lyxo-hexopyranosyl]oxy}-1,2,3,4,6,11-hexahydrotetracen-5-olate + H2O2  (cytosol)
   Genes: ag:ABI15166

2. aclacinomycin A:oxygen oxidoreductase, EC 1.3.3.-, 1.3.3.14
   O2 + (1R,2R,4S)-2-ethyl-2,7-dihydroxy-1-(methoxycarbonyl)-6,11-dioxo-4-{[2,3,6-trideoxy-4-O-{2,6-dideoxy-4-O-[(2R,6S)-6-methyl-5-oxotetrahydro-2H-pyran-2-yl]-alpha-L-lyxo-hexopyranosyl}-3-(dimethylammonio)-alpha-L-lyxo-hexopyranosyl]oxy}-1,2,3,4,6,11-hexahydrotetracen-5-olate -> (1R,2R,4S)-2-ethyl-2,7-dihydroxy-1-(methoxycarbonyl)-6,11-dioxo-4-{[2,3,6-trideoxy-4-O-{2,6-dideoxy-4-O-[(2R,6S)-6-methyl-5-oxo-5,6-dihydro-2H-pyran-2-yl]-alpha-L-lyxo-hexopyranosyl}-3-(dimethylazaniumyl)-alpha-L-lyxo-hexopyranosyl]oxy}-1,2,3,4,6,11-hexahydrotetracen-5-olate + H2O2  (cytosol)
   Genes: ag:ABI15166

3. epsilon-rhodomycin-T acylhydrolase
   epsilon-Rhodomycin T + H2O <-> 15-Demethoxy-epsilon-rhodomycin + Methanol + H+  (cytosol)
   Genes: ag:AAA83422

Subsystem: Biosynthesis of type II polyketide products